Cysteine and methionine metabolism in Sulfuritalea hydrogenivorans sk43H
Subsystem of KBase model GCF_000828635.1, a genome-scale metabolic model of Sulfuritalea hydrogenivorans sk43H. It holds 13 reactions and 17 genes.
The model file names no subsystems; reactions are grouped by the subsystem or pathway that their identifiers have in BiGG, VMH, KEGG or MetaCyc, so a group may be only a fragment of its pathway.

1. acetyl-CoA:L-serine O-acetyltransferase (rxn00423_c0), EC 2.3.1.30
   Acetyl-CoA + L-Serine → CoA + O-Acetyl-L-serine  (cytosol)
   Genes: SUTH_RS16850 and SUTH_RS07960

2. O3-acetyl-L-serine:hydrogen-sulfide 2-amino-2-carboxyethyltransferase (rxn00649_c0), EC 2.5.1.47, 2.5.1.65
   H2S + O-Acetyl-L-serine → Acetate + L-Cysteine  (cytosol)
   Genes: SUTH_RS07735 or SUTH_RS09825

3. 5-Methylthio-5-deoxy-D-ribose-1-phosphate ketol-isomerase (rxn03057_c0), EC 5.3.1.23
   methylthioribose-1-phosphate ⇌ methylthioribulose-1-phosphate  (cytosol)
   Genes: SUTH_RS15240

4. O4-succinyl-L-homoserine:hydrogen sulfide S-(3-amino-3-carboxypropyl)transferase (rxn05957_c0), EC 2.5.1.-, 2.5.1.48
   H2S + O-Succinyl-L-homoserine → Succinate + Homocysteine  (cytosol)
   Genes: SUTH_RS15735 and SUTH_RS09960 and SUTH_RS06505 and SUTH_RS12460

5. 5-Methyltetrahydrofolate:L-homocysteine S-methyltransferase (rxn00693_c0), EC 2.1.1.13
   Homocysteine + 5-Methyltetrahydrofolate ⇌ L-Methionine + Tetrahydrofolate  (cytosol)
   Genes: SUTH_RS17740

6. ATP:L-methionine S-adenosyltransferase (rxn00126_c0), EC 2.5.1.6
   H2O + ATP + L-Methionine → Phosphate + PPi + S-Adenosyl-L-methionine + H+  (cytosol)
   Genes: SUTH_RS00385 and SUTH_RS00790

7. S-adenosyl-L-methionine carboxy-lyase [(5-deoxy-5-adenosyl)(3-aminopropyl)methylsulfonium-forming] (rxn00127_c0), EC 4.1.1.50
   S-Adenosyl-L-methionine + H+ → CO2 + S-Adenosylmethioninamine  (cytosol)
   Genes: SUTH_RS00160

8. S-Adenosylmethioninamine:putrescine 3-aminopropyltransferase (rxn01406_c0), EC 2.5.1.16
   Putrescine + S-Adenosylmethioninamine → H+ + 5-Methylthioadenosine + Spermidine  (cytosol)
   Genes: SUTH_RS00170

9. L-methionine:oxidized-thioredoxin S-oxidoreductase (rxn06077_c0), EC 1.8.4.13, 1.8.4.14
   H2O + L-Methionine + trdox ⇌ L-Methionine S-oxide + trdrd  (cytosol)
   Genes: SUTH_RS14005

10. O-acetyl-L-homoserine acetate-lyase (L-homocysteine forming) (rxn06078_c0)
   H2S2O3 + O-Acetyl-L-homoserine + trdrd → Acetate + H+ + Sulfite + Homocysteine + trdox  (cytosol)
   Genes: SUTH_RS15735 and SUTH_RS09960 and SUTH_RS06505 and SUTH_RS12460

11. S-Adenosyl-L-homocysteine hydrolase (rxn00141_c0), EC 3.3.1.1
   H2O + S-Adenosyl-homocysteine ⇌ Homocysteine + Adenosine  (cytosol)
   Genes: SUTH_RS16290

12. Acetyl-CoA:L-homoserine O-acetyltransferase (rxn01303_c0), EC 2.3.1.31
   Acetyl-CoA + L-Homoserine → CoA + O-Acetyl-L-homoserine  (cytosol)
   Genes: SUTH_RS17455

13. O-acetyl-L-homoserine:hydrogen sulfide S-(3-amino-3-carboxypropyl)transferase (rxn00952_c0), EC 2.5.1.49, 4.2.99.10
   H2S + O-Acetyl-L-homoserine → Acetate + Homocysteine  (cytosol)
   Genes: SUTH_RS15735 and SUTH_RS09960 and SUTH_RS06505 and SUTH_RS12460